Oxidative Phosphorylation in Homo sapiens (part 2 of 3)
Subsystem of recon (ImNotaGit/MTA), a genome-scale metabolic model of Homo sapiens. It holds 6 reactions and 92 genes.

(continued) and ATP5ME or ATP5MC2 and NSF and ATP5PF and ATP5PD and ATP5PB and ATP5ME and ATP5MG and ATP5MF or NSF and ATP5MF and ATP5PD and ATP5ME and ATP5MC3 and ATP5PB and ATP5MG and ATP5PF or ATP5MG and NSF and ATP5PD and ATP5MF and ATP5PB and ATP5PF and ATP5MC3 and ATP5ME or ATP5MG and ATP5MC2 and NSF and ATP5PD and ATP5MF and ATP5PF and ATP5ME and ATP5PB or NSF and ATP5PF and ATP5MF and ATP5PB and ATP5PD and ATP5ME and ATP5MG and ATP5MC3 or ATP5MG and NSF and ATP5PD and ATP5MF and ATP5PF and ATP5MC3 and ATP5ME and ATP5PB or NSF and ATP5MF and ATP5PB and ATP5PD and ATP5ME and ATP5MC3 and ATP5MG and ATP5PF or ATP5MG and NSF and ATP5PD and ATP5MC1 and ATP5MF and ATP5PF and ATP5ME and ATP5PB or NSF and ATP5MF and ATP5PB and ATP5PD and ATP5ME and ATP5MC1 and ATP5MG and ATP5PF or ATP5MG and ATP5MC3 and NSF and ATP5PD and ATP5MF and ATP5PF and ATP5ME and ATP5PB or NSF and ATP5PD and ATP5PB and ATP5ME and ATP5MG and ATP5MC2 and ATP5MF and ATP5PF or ATP5MG and ATP5MC2 and NSF and ATP5PD and ATP5PF and ATP5PB and ATP5MF and ATP5ME or ATP5MC3 and NSF and ATP5MF and ATP5PD and ATP5PB and ATP5ME and ATP5MG and ATP5PF or ATP5MG and ATP5MC2 and NSF and ATP5PD and ATP5PF and ATP5MF and ATP5ME and ATP5PB or NSF and ATP5PD and ATP5PB and ATP5ME and ATP5MC1 and ATP5MG and ATP5MF and ATP5PF or NSF and ATP5PF and ATP5PD and ATP5PB and ATP5ME and ATP5MC1 and ATP5MG and ATP5MF or NSF and ATP5MF and ATP5PD and ATP5PB and ATP5ME and ATP5MC3 and ATP5MG and ATP5PF or ATP5MC2 and NSF and ATP5PD and ATP5ME and ATP5PB and ATP5MG and ATP5MF and ATP5PF or NSF and ATP5PD and ATP5ME and ATP5PB and ATP5MG and ATP5PF and ATP5MC3 and ATP5MF or ATP5MC3 and NSF and ATP5PD and ATP5PB and ATP5ME and ATP5MG and ATP5MF and ATP5PF or ATP5MG and ATP5MC3 and NSF and ATP5PD and ATP5MF and ATP5PB and ATP5PF and ATP5ME or ATP5MC3 and NSF and ATP5PB and ATP5PD and ATP5ME and ATP5MG and ATP5PF and ATP5MF or ATP5MC3 and NSF and ATP5PB and ATP5PD and ATP5ME and ATP5MG and ATP5MF and ATP5PF or ATP5MC3 and NSF and ATP5MF and ATP5PB and ATP5PD and ATP5ME and ATP5MG and ATP5PF or NSF and ATP5MF and ATP5PD and ATP5ME and ATP5MC1 and ATP5PB and ATP5MG and ATP5PF or NSF and ATP5PD and ATP5PB and ATP5ME and ATP5MG and ATP5PF and ATP5MC3 and ATP5MF or ATP5MG and NSF and ATP5PD and ATP5MF and ATP5PF and ATP5ME and ATP5MC1 and ATP5PB or ATP5MG and NSF and ATP5PD and ATP5MC1 and ATP5PF and ATP5PB and ATP5MF and ATP5ME or NSF and ATP5PD and ATP5ME and ATP5PB and ATP5MG and ATP5MC3 and ATP5MF and ATP5PF or ATP5MG and NSF and ATP5PD and ATP5PB and ATP5MF and ATP5PF and ATP5ME and ATP5MC1 or NSF and ATP5PB and ATP5PD and ATP5PF and ATP5ME and ATP5MC3 and ATP5MG and ATP5MF or ATP5MG and NSF and ATP5PD and ATP5MF and ATP5MC2 and ATP5PB and ATP5PF and ATP5ME or ATP5MC2 and NSF and ATP5PD and ATP5PB and ATP5PF and ATP5ME and ATP5MG and ATP5MF or NSF and ATP5MF and ATP5PD and ATP5PB and ATP5PF and ATP5ME and ATP5MC1 and ATP5MG or ATP5MG and NSF and ATP5PD and ATP5PB and ATP5PF and ATP5MF and ATP5ME and ATP5MC1 or ATP5MG and NSF and ATP5MC1 and ATP5PF and ATP5PB and ATP5MF and ATP5PD and ATP5ME or NSF and ATP5PB and ATP5PD and ATP5ME and ATP5MG and ATP5MF and ATP5MC3 and ATP5PF or NSF and ATP5PD and ATP5ME and ATP5PB and ATP5MG and ATP5MF and ATP5MC3 and ATP5PF or ATP5MG and NSF and ATP5PD and ATP5MC1 and ATP5MF and ATP5PB and ATP5PF and ATP5ME or ATP5MG and NSF and ATP5PD and ATP5PF and ATP5PB and ATP5MF and ATP5ME and ATP5MC3 or ATP5MG and NSF and ATP5MC1 and ATP5PB and ATP5PD and ATP5PF and ATP5MF and ATP5ME or ATP5MG and NSF and ATP5PD and ATP5PF and ATP5MF and ATP5MC3 and ATP5ME and ATP5PB or NSF and ATP5PD and ATP5PF and ATP5ME and ATP5PB and ATP5MG and ATP5MC2 and ATP5MF or ATP5MC2 and NSF and ATP5MF and ATP5PD and ATP5ME and ATP5PB and ATP5MG and ATP5PF or NSF and ATP5PF and ATP5MF and ATP5PD and ATP5ME and ATP5PB and ATP5MG and ATP5MC2 or ATP5MG and NSF and ATP5PD and ATP5PF and ATP5MF and ATP5MC3 and ATP5ME and ATP5PB or NSF and ATP5PD and ATP5PB and ATP5ME and ATP5MG and ATP5MF and ATP5MC3 and ATP5PF or ATP5MG and NSF and ATP5PD and ATP5MF and ATP5PB and ATP5PF and ATP5MC3 and ATP5ME or NSF and ATP5PB and ATP5PD and ATP5ME and ATP5MC1 and ATP5MG and ATP5MF and ATP5PF or ATP5MG and ATP5MC2 and NSF and ATP5PD and ATP5MF and ATP5PB and ATP5PF and ATP5ME or ATP5MC2 and NSF and ATP5MF and ATP5PD and ATP5PB and ATP5ME and ATP5MG and ATP5PF or ATP5MG and NSF and ATP5PD and ATP5PF and ATP5MF and ATP5ME and ATP5MC3 and ATP5PB or ATP5MG and NSF and ATP5PD and ATP5MF and ATP5PB and ATP5PF and ATP5ME and ATP5MC3 or NSF and ATP5MF and ATP5PB and ATP5PD and ATP5ME and ATP5MG and ATP5MC2 and ATP5PF or ATP5MG and NSF and ATP5PD and ATP5MF and ATP5PF and ATP5ME and ATP5MC3 and ATP5PB or ATP5MG and NSF and ATP5PD and ATP5MF and ATP5PB and ATP5PF and ATP5ME and ATP5MC1 or ATP5MG and NSF and ATP5PD and ATP5PF and ATP5MF and ATP5MC2 and ATP5PB and ATP5ME or NSF and ATP5PB and ATP5PD and ATP5PF and ATP5ME and ATP5MG and ATP5MC2 and ATP5MF or ATP5MG and NSF and ATP5MC1 and ATP5PD and ATP5MF and ATP5PF and ATP5ME and ATP5PB or NSF and ATP5PB and ATP5PD and ATP5ME and ATP5MG and ATP5PF and ATP5MC3 and ATP5MF or ATP5MG and NSF and ATP5PD and ATP5MC1 and ATP5MF and ATP5PF and ATP5ME and ATP5PB or ATP5MG and NSF and ATP5PD and ATP5MF and ATP5MC2 and ATP5PB and ATP5PF and ATP5ME or ATP5MG and NSF and ATP5PD and ATP5PB and ATP5PF and ATP5MF and ATP5ME and ATP5MC1 or NSF and ATP5PD and ATP5PF and ATP5ME and ATP5PB and ATP5MG and ATP5MC3 and ATP5MF or NSF and ATP5PF and ATP5PB and ATP5PD and ATP5ME and ATP5MG and ATP5MF and ATP5MC3 or ATP5MG and NSF and ATP5PD and ATP5MF and ATP5PB and ATP5MC2 and ATP5PF and ATP5ME or ATP5MC2 and NSF and ATP5MF and ATP5PB and ATP5PD and ATP5ME and ATP5MG and ATP5PF or NSF and ATP5MF and ATP5PB and ATP5PD and ATP5ME and ATP5MG and ATP5MC2 and ATP5PF or NSF and ATP5MF and ATP5PB and ATP5PD and ATP5ME and ATP5MG and ATP5MC2 and ATP5PF or ATP5MC2 and NSF and ATP5PF and ATP5MF and ATP5PB and ATP5PD and ATP5ME and ATP5MG or ATP5MG and NSF and ATP5PD and ATP5MF and ATP5PB and ATP5PF and ATP5MC3 and ATP5ME or NSF and ATP5MF and ATP5PD and ATP5ME and ATP5MC3 and ATP5PB and ATP5MG and ATP5PF or ATP5MC3 and NSF and ATP5MF and ATP5PD and ATP5PB and ATP5ME and ATP5MG and ATP5PF or ATP5MC3 and NSF and ATP5PB and ATP5PD and ATP5ME and ATP5MG and ATP5MF and ATP5PF or NSF and ATP5MF and ATP5PD and ATP5ME and ATP5MC1 and ATP5PB and ATP5MG and ATP5PF or ATP5MG and NSF and ATP5PD and ATP5MC1 and ATP5PB and ATP5PF and ATP5MF and ATP5ME or ATP5MG and NSF and ATP5PD and ATP5MC2 and ATP5PB and ATP5PF and ATP5MF and ATP5ME or ATP5MC3 and NSF and ATP5PD and ATP5PB and ATP5PF and ATP5ME and ATP5MG and ATP5MF or ATP5MC3 and NSF and ATP5PD and ATP5PF and ATP5ME and ATP5PB and ATP5MG and ATP5MF or ATP5MG and NSF and ATP5PD and ATP5MF and ATP5MC2 and ATP5PF and ATP5ME and ATP5PB or ATP5MG and ATP5MC2 and NSF and ATP5PD and ATP5MF and ATP5PB and ATP5PF and ATP5ME or NSF and ATP5PD and ATP5PB and ATP5ME and ATP5MC3 and ATP5MG and ATP5MF and ATP5PF or ATP5MC2 and NSF and ATP5MF and ATP5PD and ATP5ME and ATP5PB and ATP5MG and ATP5PF or ATP5MG and NSF and ATP5PD and ATP5PB and ATP5MF and ATP5MC3 and ATP5PF and ATP5ME or NSF and ATP5PF and ATP5PD and ATP5ME and ATP5PB and ATP5MG and ATP5MF and ATP5MC3 or ATP5MG and ATP5MC3 and NSF and ATP5PD and ATP5PB and ATP5PF and ATP5MF and ATP5ME or NSF and ATP5MF and ATP5PB and ATP5PD and ATP5ME and ATP5MG and ATP5MC3 and ATP5PF or ATP5MG and ATP5MC2 and NSF and ATP5PD and ATP5PF and ATP5MF and ATP5ME and ATP5PB or ATP5MG and NSF and ATP5PD and ATP5PF and ATP5MF and ATP5PB and ATP5ME and ATP5MC1 or ATP5MG and NSF and ATP5MC1 and ATP5PB and ATP5PD and ATP5MF and ATP5PF and ATP5ME or NSF and ATP5PD and ATP5ME and ATP5MC3 and ATP5PB and ATP5MG and ATP5MF and ATP5PF or ATP5MG and NSF and ATP5MC1 and ATP5PB and ATP5MF and ATP5PD and ATP5PF and ATP5ME or ATP5MG and NSF and ATP5PD and ATP5PF and ATP5PB and ATP5MF and ATP5ME and ATP5MC1 or ATP5MG and ATP5MC3 and NSF and ATP5PD and ATP5PF and ATP5MF and ATP5ME and ATP5PB or ATP5MG and ATP5MC3 and NSF and ATP5PD and ATP5PB and ATP5MF and ATP5PF and ATP5ME or NSF and ATP5PB and ATP5PD and ATP5ME and ATP5MG and ATP5MC2 and ATP5MF and ATP5PF or NSF and ATP5PB and ATP5PD and ATP5ME and ATP5MG and ATP5MC2 and ATP5MF and ATP5PF or ATP5MG and ATP5MC2 and NSF and ATP5PD and ATP5MF and ATP5PF and ATP5ME and ATP5PB or ATP5MG and NSF and ATP5MC1 and ATP5PF and ATP5MF and ATP5PD and ATP5ME and ATP5PB or ATP5MG and NSF and ATP5MC1 and ATP5MF and ATP5PD and ATP5PF and ATP5ME and ATP5PB or ATP5MG and ATP5MC2 and NSF and ATP5PD and ATP5PB and ATP5MF and ATP5PF and ATP5ME or ATP5MC3 and NSF and ATP5PD and ATP5ME and ATP5PB and ATP5MG and ATP5PF and ATP5MF or NSF and ATP5PB and ATP5PD and ATP5ME and ATP5MC1 and ATP5MG and ATP5MF and ATP5PF or NSF and ATP5PB and ATP5PD and ATP5ME and ATP5MC3 and ATP5MG and ATP5MF and ATP5PF or ATP5MG and NSF and ATP5PD and ATP5MF and ATP5PF and ATP5ME and ATP5MC1 and ATP5PB or ATP5MG and NSF and ATP5PD and ATP5MF and ATP5PF and ATP5MC3 and ATP5ME and ATP5PB or ATP5MC2 and NSF and ATP5PD and ATP5PB and ATP5PF and ATP5ME and ATP5MG and ATP5MF or NSF and ATP5MF and ATP5PD and ATP5PB and ATP5ME and ATP5MG and ATP5MC3 and ATP5PF or ATP5MC3 and NSF and ATP5PF and ATP5MF and ATP5PB and ATP5PD and ATP5ME and ATP5MG or ATP5MG and NSF and ATP5PD and ATP5MF and ATP5MC2 and ATP5PB and ATP5PF and ATP5ME or ATP5MG and NSF and ATP5PD and ATP5PF and ATP5PB and ATP5MF and ATP5ME and ATP5MC3 or NSF and ATP5PF and ATP5PB and ATP5PD and ATP5ME and ATP5MG and ATP5MC3 and ATP5MF or ATP5MC3 and NSF and ATP5MF and ATP5PD and ATP5ME and ATP5PB and ATP5MG and ATP5PF or ATP5MC3 and NSF and ATP5MF and ATP5PB and ATP5PD and ATP5PF and ATP5ME and ATP5MG or ATP5MG and NSF and ATP5PD and ATP5MC1 and ATP5MF and ATP5PF and ATP5ME and ATP5PB or NSF and ATP5PD and ATP5ME and ATP5MC1 and ATP5PB and ATP5MG and ATP5MF and ATP5PF or ATP5MG and NSF and ATP5PD and ATP5PB and ATP5PF and ATP5MF and ATP5ME and ATP5MC1 or ATP5MG and ATP5MC2 and NSF and ATP5PD and ATP5MF and ATP5PB and ATP5PF and ATP5ME or NSF and ATP5PB and ATP5PD and ATP5ME and ATP5MG and ATP5MF and ATP5MC3 and ATP5PF or ATP5MG and NSF and ATP5PD and ATP5PB and ATP5MC2 and ATP5PF and ATP5MF and ATP5ME or ATP5MG and ATP5MC3 and NSF and ATP5PD and ATP5MF and ATP5PF and ATP5ME and ATP5PB or ATP5MG and NSF and ATP5PD and ATP5MF and ATP5MC2 and ATP5PB and ATP5PF and ATP5ME or ATP5MG and NSF and ATP5PD and ATP5MC1 and ATP5MF and ATP5PB and ATP5PF and ATP5ME or ATP5MG and NSF and ATP5PD and ATP5MC2 and ATP5MF and ATP5PF and ATP5ME and ATP5PB or NSF and ATP5PD and ATP5ME and ATP5PB and ATP5MG and ATP5MC2 and ATP5MF and ATP5PF or ATP5MG and ATP5MC3 and NSF and ATP5PD and ATP5MF and ATP5PB and ATP5PF and ATP5ME or ATP5MG and NSF and ATP5PD and ATP5MF and ATP5PF and ATP5ME and ATP5MC3 and ATP5PB or ATP5MG and NSF and ATP5PD and ATP5MF and ATP5PB and ATP5PF and ATP5ME and ATP5MC1 or NSF and ATP5PF and ATP5MF and ATP5PD and ATP5PB and ATP5ME and ATP5MC1 and ATP5MG or ATP5MG and NSF and ATP5MC1 and ATP5MF and ATP5PB and ATP5PD and ATP5PF and ATP5ME or ATP5MG and NSF and ATP5PD and ATP5PB and ATP5PF and ATP5MF and ATP5ME and ATP5MC3 or ATP5MG and NSF and ATP5MC1 and ATP5PF and ATP5PD and ATP5MF and ATP5ME and ATP5PB or NSF and ATP5PB and ATP5PD and ATP5ME and ATP5MG and ATP5MC2 and ATP5MF and ATP5PF or ATP5MG and ATP5MC3 and NSF and ATP5PD and ATP5PB and ATP5PF and ATP5MF and ATP5ME or ATP5MG and NSF and ATP5PD and ATP5MC1 and ATP5PF and ATP5MF and ATP5ME and ATP5PB or ATP5MG and NSF and ATP5PD and ATP5PF and ATP5MF and ATP5MC3 and ATP5ME and ATP5PB or NSF and ATP5PB and ATP5PD and ATP5ME and ATP5MC1 and ATP5MG and ATP5MF and ATP5PF or ATP5MG and ATP5MC2 and NSF and ATP5PD and ATP5PB and ATP5MF and ATP5PF and ATP5ME or ATP5MG and NSF and ATP5MC1 and ATP5PB and ATP5MF and ATP5PD and ATP5PF and ATP5ME or ATP5MG and NSF and ATP5PD and ATP5PB and ATP5MF and ATP5PF and ATP5ME and ATP5MC3 or ATP5MC3 and NSF and ATP5PD and ATP5PB and ATP5ME and ATP5MG and ATP5PF and ATP5MF or ATP5MC2 and NSF and ATP5PD and ATP5PB and ATP5ME and ATP5MG and ATP5MF and ATP5PF or ATP5MG and NSF and ATP5PD and ATP5PB and ATP5MF and ATP5PF and ATP5MC3 and ATP5ME or NSF and ATP5MF and ATP5PD and ATP5ME and ATP5PB and ATP5MG and ATP5MC2 and ATP5PF or NSF and ATP5PD and ATP5ME and ATP5MC3 and ATP5PB and ATP5MG and ATP5PF and ATP5MF or NSF and ATP5PF and ATP5PD and ATP5PB and ATP5ME and ATP5MG and ATP5MF and ATP5MC3 or ATP5MG and NSF and ATP5PD and ATP5MF and ATP5PB and ATP5PF and ATP5ME and ATP5MC1 or NSF and ATP5PD and ATP5PB and ATP5ME and ATP5MC3 and ATP5MG and ATP5MF and ATP5PF or ATP5MG and NSF and ATP5PD and ATP5MF and ATP5PB and ATP5PF and ATP5MC3 and ATP5ME or ATP5MG and NSF and ATP5PD and ATP5PF and ATP5PB and ATP5MF and ATP5MC2 and ATP5ME or NSF and ATP5PD and ATP5PB and ATP5ME and ATP5MG and ATP5MC3 and ATP5MF and ATP5PF or ATP5MG and NSF and ATP5PD and ATP5MF and ATP5PB and ATP5MC2 and ATP5PF and ATP5ME or NSF and ATP5PF and ATP5PD and ATP5PB and ATP5ME and ATP5MC3 and ATP5MG and ATP5MF or ATP5MG and NSF and ATP5PD and ATP5MF and ATP5MC2 and ATP5PF and ATP5ME and ATP5PB or ATP5MC2 and NSF and ATP5MF and ATP5PB and ATP5PD and ATP5ME and ATP5MG and ATP5PF or ATP5MG and NSF and ATP5PD and ATP5MF and ATP5PB and ATP5PF and ATP5MC3 and ATP5ME or ATP5MG and NSF and ATP5MC1 and ATP5MF and ATP5PD and ATP5PF and ATP5ME and ATP5PB or ATP5MG and NSF and ATP5PD and ATP5PB and ATP5MF and ATP5PF and ATP5MC3 and ATP5ME or NSF and ATP5PB and ATP5PD and ATP5ME and ATP5MC3 and ATP5MG and ATP5MF and ATP5PF or NSF and ATP5MF and ATP5PD and ATP5PF and ATP5ME and ATP5PB and ATP5MG and ATP5MC3 or ATP5MG and ATP5MC2 and NSF and ATP5PD and ATP5MF and ATP5PF and ATP5ME and ATP5PB or ATP5MG and ATP5MC2 and NSF and ATP5PD and ATP5MF and ATP5PB and ATP5PF and ATP5ME or ATP5MG and NSF and ATP5PD and ATP5PF and ATP5PB and ATP5MF and ATP5MC3 and ATP5ME or ATP5MC2 and NSF and ATP5MF and ATP5PD and ATP5PB and ATP5ME and ATP5MG and ATP5PF or ATP5MG and NSF and ATP5PD and ATP5MC1 and ATP5PB and ATP5PF and ATP5MF and ATP5ME or ATP5MC3 and NSF and ATP5PF and ATP5PD and ATP5ME and ATP5PB and ATP5MG and ATP5MF or NSF and ATP5PF and ATP5MF and ATP5PB and ATP5PD and ATP5ME and ATP5MG and ATP5MC2 or ATP5MC2 and NSF and ATP5PB and ATP5PD and ATP5ME and ATP5MG and ATP5PF and ATP5MF or ATP5MG and NSF and ATP5PD and ATP5MF and ATP5PF and ATP5ME and ATP5MC3 and ATP5PB or NSF and ATP5MF and ATP5PD and ATP5PB and ATP5ME and ATP5MG and ATP5MC2 and ATP5PF or NSF and ATP5PB and ATP5PD and ATP5ME and ATP5MC1 and ATP5MG and ATP5MF and ATP5PF or ATP5MG and NSF and ATP5PD and ATP5MF and ATP5PB and ATP5MC3 and ATP5PF and ATP5ME or ATP5MC2 and NSF and ATP5PF and ATP5PD and ATP5ME and ATP5PB and ATP5MG and ATP5MF or ATP5MG and NSF and ATP5PD and ATP5MF and ATP5PF and ATP5ME and ATP5MC3 and ATP5PB or ATP5MG and NSF and ATP5PD and ATP5MF and ATP5PF and ATP5ME and ATP5MC1 and ATP5PB or NSF and ATP5PD and ATP5ME and ATP5PB and ATP5MG and ATP5MF and ATP5MC3 and ATP5PF or ATP5MG and ATP5MC1 and NSF and ATP5PF and ATP5MF and ATP5PD and ATP5PB and ATP5ME or NSF and ATP5PF and ATP5PD and ATP5ME and ATP5MC1 and ATP5PB and ATP5MG and ATP5MF or ATP5MC2 and NSF and ATP5PF and ATP5PD and ATP5PB and ATP5ME and ATP5MG and ATP5MF or ATP5MG and NSF and ATP5PD and ATP5MC1 and ATP5PB and ATP5MF and ATP5PF and ATP5ME or NSF and ATP5PB and ATP5PD and ATP5ME and ATP5MG and ATP5MF and ATP5PF and ATP5MC3 or ATP5MG and ATP5MC2 and NSF and ATP5PD and ATP5PF and ATP5MF and ATP5ME and ATP5PB or NSF and ATP5MF and ATP5PD and ATP5PB and ATP5ME and ATP5MC1 and ATP5MG and ATP5PF or ATP5MG and NSF and ATP5PD and ATP5MC1 and ATP5MF and ATP5PB and ATP5PF and ATP5ME or NSF and ATP5PF and ATP5MF and ATP5PD and ATP5PB and ATP5ME and ATP5MC3 and ATP5MG or NSF and ATP5PD and ATP5ME and ATP5PB and ATP5MG and ATP5MF and ATP5PF and ATP5MC3 or NSF and ATP5PD and ATP5PF and ATP5ME and ATP5MC3 and ATP5PB and ATP5MG and ATP5MF or NSF and ATP5PD and ATP5PB and ATP5ME and ATP5MC1 and ATP5MG and ATP5PF and ATP5MF or ATP5MC3 and NSF and ATP5PD and ATP5PB and ATP5PF and ATP5ME and ATP5MG and ATP5MF or NSF and ATP5PF and ATP5MF and ATP5PD and ATP5PB and ATP5ME and ATP5MG and ATP5MC3 or ATP5MG and NSF and ATP5PD and ATP5PF and ATP5MF and ATP5MC3 and ATP5ME and ATP5PB or ATP5MG and NSF and ATP5PD and ATP5MF and ATP5PF and ATP5ME and ATP5MC3 and ATP5PB or ATP5MG and NSF and ATP5PD and ATP5MF and ATP5MC2 and ATP5PB and ATP5PF and ATP5ME or ATP5MC3 and NSF and ATP5PD and ATP5ME and ATP5PB and ATP5MG and ATP5MF and ATP5PF or ATP5MG and NSF and ATP5PD and ATP5MF and ATP5PB and ATP5PF and ATP5ME and ATP5MC1 or ATP5MC2 and NSF and ATP5PF and ATP5PB and ATP5PD and ATP5ME and ATP5MG and ATP5MF or NSF and ATP5PD and ATP5PB and ATP5PF and ATP5ME and ATP5MG and ATP5MC2 and ATP5MF or ATP5MG and NSF and ATP5PD and ATP5PF and ATP5MF and ATP5PB and ATP5MC3 and ATP5ME or NSF and ATP5PD and ATP5ME and ATP5MC3 and ATP5PB and ATP5MG and ATP5MF and ATP5PF or ATP5MC2 and NSF and ATP5PD and ATP5PB and ATP5ME and ATP5MG and ATP5PF and ATP5MF or ATP5MC3 and NSF and ATP5MF and ATP5PD and ATP5ME and ATP5PB and ATP5MG and ATP5PF or NSF and ATP5MF and ATP5PD and ATP5PB and ATP5ME and ATP5MG and ATP5PF and ATP5MC3 or NSF and ATP5MF and ATP5PB and ATP5PD and ATP5ME and ATP5MG and ATP5MC3 and ATP5PF or ATP5MG and ATP5MC2 and NSF and ATP5PD and ATP5PF and ATP5PB and ATP5MF and ATP5ME or NSF and ATP5MF and ATP5PD and ATP5PB and ATP5ME and ATP5MC1 and ATP5MG and ATP5PF or ATP5MG and ATP5MC3 and NSF and ATP5PD and ATP5PB and ATP5PF and ATP5MF and ATP5ME or ATP5MG and NSF and ATP5PD and ATP5PF and ATP5MC2 and ATP5MF and ATP5ME and ATP5PB or ATP5MG and ATP5MC3 and NSF and ATP5PD and ATP5PB and ATP5MF and ATP5PF and ATP5ME or NSF and ATP5MF and ATP5PD and ATP5PB and ATP5ME and ATP5MG and ATP5MC2 and ATP5PF or ATP5MG and NSF and ATP5PD and ATP5PB and ATP5MF and ATP5PF and ATP5ME and ATP5MC1 or NSF and ATP5MF and ATP5PB and ATP5PD and ATP5ME and ATP5MC1 and ATP5MG and ATP5PF or ATP5MG and NSF and ATP5PD and ATP5MC1 and ATP5MF and ATP5PB and ATP5PF and ATP5ME or ATP5MG and ATP5MC3 and NSF and ATP5PD and ATP5PF and ATP5PB and ATP5MF and ATP5ME or ATP5MG and NSF and ATP5PD and ATP5PB and ATP5MF and ATP5PF and ATP5ME and ATP5MC3 or ATP5MG and NSF and ATP5MC1 and ATP5MF and ATP5PD and ATP5PB and ATP5PF and ATP5ME or NSF and ATP5PF and ATP5PB and ATP5PD and ATP5ME and ATP5MG and ATP5MC2 and ATP5MF or ATP5MG and NSF and ATP5PD and ATP5MC1 and ATP5MF and ATP5PB and ATP5PF and ATP5ME or ATP5MG and ATP5MC3 and NSF and ATP5PD and ATP5MF and ATP5PF and ATP5ME and ATP5PB or ATP5MG and ATP5MC3 and NSF and ATP5PD and ATP5PF and ATP5MF and ATP5ME and ATP5PB or ATP5MG and NSF and ATP5PD and ATP5MF and ATP5PB and ATP5PF and ATP5ME and ATP5MC3 or ATP5MG and NSF and ATP5PD and ATP5MF and ATP5MC2 and ATP5PF and ATP5ME and ATP5PB or ATP5MC3 and NSF and ATP5MF and ATP5PB and ATP5PD and ATP5ME and ATP5MG and ATP5PF or ATP5MG and NSF and ATP5PD and ATP5PF and ATP5MF and ATP5ME and ATP5MC1 and ATP5PB or ATP5MG and NSF and ATP5PD and ATP5MC1 and ATP5PB and ATP5MF and ATP5PF and ATP5ME or ATP5MG and NSF and ATP5PD and ATP5PB and ATP5PF and ATP5MF and ATP5MC3 and ATP5ME or NSF and ATP5PD and ATP5PF and ATP5ME and ATP5MC1 and ATP5PB and ATP5MG and ATP5MF or ATP5MG and NSF and ATP5PD and ATP5PF and ATP5MF and ATP5MC2 and ATP5PB and ATP5ME or ATP5MG and NSF and ATP5PD and ATP5MC1 and ATP5PB and ATP5MF and ATP5PF and ATP5ME or ATP5MG and NSF and ATP5PD and ATP5MF and ATP5PF and ATP5MC3 and ATP5ME and ATP5PB or NSF and ATP5PD and ATP5PB and ATP5ME and ATP5MC3 and ATP5MG and ATP5MF and ATP5PF or ATP5MG and ATP5MC2 and NSF and ATP5PD and ATP5MF and ATP5PB and ATP5PF and ATP5ME or ATP5MG and NSF and ATP5PD and ATP5MF and ATP5PB and ATP5PF and ATP5ME and ATP5MC1 or ATP5MG and ATP5MC2 and NSF and ATP5PD and ATP5MF and ATP5PF and ATP5ME and ATP5PB or NSF and ATP5MF and ATP5PB and ATP5PD and ATP5PF and ATP5ME and ATP5MG and ATP5MC2 or ATP5MG and ATP5MC2 and NSF and ATP5PD and ATP5MF and ATP5PB and ATP5PF and ATP5ME or ATP5MG and ATP5MC3 and NSF and ATP5PD and ATP5MF and ATP5PB and ATP5PF and ATP5ME or NSF and ATP5MF and ATP5PD and ATP5ME and ATP5PB and ATP5MG and ATP5MC2 and ATP5PF or NSF and ATP5PD and ATP5PB and ATP5PF and ATP5ME and ATP5MC1 and ATP5MG and ATP5MF or ATP5MG and ATP5MC3 and NSF and ATP5PD and ATP5MF and ATP5PB and ATP5PF and ATP5ME or NSF and ATP5PB and ATP5PD and ATP5ME and ATP5MC3 and ATP5MG and ATP5MF and ATP5PF or ATP5MG and NSF and ATP5PD and ATP5MC2 and ATP5PF and ATP5MF and ATP5ME and ATP5PB or ATP5MG and NSF and ATP5PD and ATP5MF and ATP5PF and ATP5ME and ATP5MC3 and ATP5PB or ATP5MG and ATP5MC2 and NSF and ATP5PD and ATP5PB and ATP5PF and ATP5MF and ATP5ME or ATP5MG and ATP5MC3 and NSF and ATP5PD and ATP5PF and ATP5PB and ATP5MF and ATP5ME or ATP5MG and NSF and ATP5PD and ATP5PB and ATP5MF and ATP5MC2 and ATP5PF and ATP5ME or ATP5MG and ATP5MC3 and NSF and ATP5PD and ATP5PF and ATP5MF and ATP5ME and ATP5PB or NSF and ATP5PF and ATP5PD and ATP5PB and ATP5ME and ATP5MG and ATP5MC3 and ATP5MF or ATP5MG and NSF and ATP5MC1 and ATP5PD and ATP5PB and ATP5PF and ATP5MF and ATP5ME or ATP5MG and NSF and ATP5PD and ATP5PF and ATP5MF and ATP5PB and ATP5MC3 and ATP5ME or ATP5MG and NSF and ATP5PD and ATP5PB and ATP5MF and ATP5PF and ATP5ME and ATP5MC1 or NSF and ATP5PD and ATP5ME and ATP5MC3 and ATP5PB and ATP5MG and ATP5MF and ATP5PF or ATP5MG and NSF and ATP5PD and ATP5PF and ATP5MF and ATP5ME and ATP5MC1 and ATP5PB or NSF and ATP5PB and ATP5PD and ATP5ME and ATP5MC1 and ATP5MG and ATP5PF and ATP5MF or ATP5MC2 and NSF and ATP5PB and ATP5PD and ATP5PF and ATP5ME and ATP5MG and ATP5MF or ATP5MG and NSF and ATP5PD and ATP5PF and ATP5MF and ATP5ME and ATP5MC1 and ATP5PB or ATP5MG and NSF and ATP5MC1 and ATP5MF and ATP5PD and ATP5PF and ATP5ME and ATP5PB or ATP5MG and NSF and ATP5PD and ATP5MF and ATP5PB and ATP5PF and ATP5ME and ATP5MC3 or ATP5MG and ATP5MC2 and NSF and ATP5PD and ATP5PF and ATP5MF and ATP5PB and ATP5ME or NSF and ATP5MF and ATP5PD and ATP5PF and ATP5ME and ATP5MC1 and ATP5PB and ATP5MG or ATP5MG and NSF and ATP5MC1 and ATP5PB and ATP5MF and ATP5PD and ATP5PF and ATP5ME or NSF and ATP5PF and ATP5PD and ATP5ME and ATP5MC3 and ATP5PB and ATP5MG and ATP5MF or ATP5MG and ATP5MC2 and NSF and ATP5PD and ATP5MF and ATP5PF and ATP5ME and ATP5PB or ATP5MG and NSF and ATP5PD and ATP5MC1 and ATP5PF and ATP5MF and ATP5ME and ATP5PB or NSF and ATP5PF and ATP5PD and ATP5ME and ATP5PB and ATP5MG and ATP5MC2 and ATP5MF or ATP5MC3 and NSF and ATP5PB and ATP5PD and ATP5ME and ATP5MG and ATP5MF and ATP5PF or ATP5MG and NSF and ATP5PD and ATP5PB and ATP5PF and ATP5MF and ATP5ME and ATP5MC3 or NSF and ATP5MF and ATP5PD and ATP5PB and ATP5ME and ATP5MG and ATP5MC3 and ATP5PF or ATP5MG and NSF and ATP5MC1 and ATP5MF and ATP5PD and ATP5PB and ATP5PF and ATP5ME or ATP5MG and NSF and ATP5MC1 and ATP5PF and ATP5PB and ATP5PD and ATP5MF and ATP5ME or ATP5MG and NSF and ATP5PD and ATP5PF and ATP5MF and ATP5ME and ATP5MC3 and ATP5PB or NSF and ATP5PD and ATP5PF and ATP5ME and ATP5MC1 and ATP5PB and ATP5MG and ATP5MF or NSF and ATP5MF and ATP5PD and ATP5ME and ATP5PB and ATP5MG and ATP5MC2 and ATP5PF or NSF and ATP5MF and ATP5PD and ATP5PB and ATP5ME and ATP5MC1 and ATP5MG and ATP5PF or NSF and ATP5PB and ATP5PD and ATP5ME and ATP5MG and ATP5MC3 and ATP5MF and ATP5PF or ATP5MG and NSF and ATP5PD and ATP5MF and ATP5PF and ATP5ME and ATP5MC1 and ATP5PB or ATP5MG and ATP5MC3 and NSF and ATP5PD and ATP5PF and ATP5PB and ATP5MF and ATP5ME or ATP5MG and NSF and ATP5PD and ATP5MC1 and ATP5PB and ATP5PF and ATP5MF and ATP5ME or ATP5MG and NSF and ATP5PD and ATP5PF and ATP5PB and ATP5MF and ATP5ME and ATP5MC1 or NSF and ATP5PF and ATP5MF and ATP5PB and ATP5PD and ATP5ME and ATP5MC1 and ATP5MG or ATP5MG and ATP5MC3 and NSF and ATP5PD and ATP5MF and ATP5PF and ATP5ME and ATP5PB or ATP5MC2 and NSF and ATP5PD and ATP5PB and ATP5ME and ATP5MG and ATP5MF and ATP5PF or ATP5MC2 and NSF and ATP5PD and ATP5PF and ATP5ME and ATP5PB and ATP5MG and ATP5MF or ATP5MG and NSF and ATP5MC1 and ATP5PB and ATP5MF and ATP5PD and ATP5PF and ATP5ME or ATP5MG and NSF and ATP5PD and ATP5MF and ATP5PF and ATP5MC3 and ATP5ME and ATP5PB or ATP5MG and NSF and ATP5PD and ATP5MF and ATP5PB and ATP5MC3 and ATP5PF and ATP5ME or ATP5MG and NSF and ATP5PD and ATP5MC1 and ATP5MF and ATP5PB and ATP5PF and ATP5ME or ATP5MG and NSF and ATP5PD and ATP5PB and ATP5PF and ATP5MF and ATP5MC3 and ATP5ME or ATP5MC2 and NSF and ATP5PF and ATP5PD and ATP5ME and ATP5PB and ATP5MG and ATP5MF or ATP5MG and NSF and ATP5PD and ATP5PF and ATP5MF and ATP5ME and ATP5MC3 and ATP5PB or ATP5MG and NSF and ATP5PD and ATP5MC1 and ATP5MF and ATP5PF and ATP5ME and ATP5PB or ATP5MG and NSF and ATP5PD and ATP5PF and ATP5MF and ATP5PB and ATP5ME and ATP5MC3 or NSF and ATP5PD and ATP5PB and ATP5ME and ATP5MG and ATP5MC3 and ATP5MF and ATP5PF or ATP5MC2 and NSF and ATP5PB and ATP5PD and ATP5ME and ATP5MG and ATP5MF and ATP5PF or NSF and ATP5MF and ATP5PD and ATP5ME and ATP5MC3 and ATP5PB and ATP5MG and ATP5PF or NSF and ATP5PF and ATP5PD and ATP5ME and ATP5PB and ATP5MG and ATP5MC3 and ATP5MF or ATP5MG and NSF and ATP5PD and ATP5MC1 and ATP5PB and ATP5MF and ATP5PF and ATP5ME).
- H2O + Diphosphate -> H+ + 2 Phosphate in the mitochondrion. inorganic diphosphatase (EC 3.6.1.1), encoded by (PPA2) or (PPA2) or (PPA2) or (PPA2).
- H2O + Diphosphate -> H+ + 2 Phosphate in the cytosol. inorganic diphosphatase (EC 3.6.1.1), encoded by PPA1.
- 5 H+ [mitochondrion] + NADH [mitochondrion] + Ubiquinone-10 [mitochondrion] -> 4 H+ [cytosol] + NAD+ [mitochondrion] + Ubiquinol-10 [mitochondrion]. NADH dehydrogenase, mitochondrial, encoded by (NDUFB9) and (NDUFS2) and (NDUFS1) and (NDUFA12) and (NDUFA6) and (NDUFB3) and (NDUFB4) and (NDUFS6) and (NDUFA3) and (NDUFC2) and (NDUFA1) and (NDUFS7) and (NDUFS8) and (NDUFC1) and (NDUFV3) and (NDUFA10) and (NDUFS5) and (NDUFB10) and (MT-ND3) and (NDUFS3) and (TUSC3) and (MT-ND6) and (MT-ND4L) and (NDUFB6) and (NDUFB1) and (NDUFA7) and (NDUFV1) and (NDUFA5) and (MT-ND4) and (COXFA4) and (NDUFA13) and (NDUFB8) and (NDUFA9) and (NDUFB5) and (NDUFA11) and (NDUFS4) and (NDUFB7) and (MT-ND2) and (NDUFA2) and (NDUFA8) and (NDUFB2) and (NDUFAB1) and (MT-ND1) and (MT-ND5) and (NDUFV2) or (NDUFB9) and (NDUFS2) and (NDUFS1) and (NDUFA6) and (NDUFA12) and (NDUFB3) and (NDUFB4) and (NDUFS6) and (NDUFC2) and (NDUFA3) and (NDUFA1) and (NDUFS7) and (NDUFS8) and (NDUFB6) and (NDUFC1) and (NDUFA10) and (NDUFS5) and (NDUFB10) and (MT-ND3) and (TUSC3) and (NDUFS3) and (MT-ND6) and (MT-ND4L) and (NDUFB1) and (NDUFA7) and (NDUFV1) and (NDUFA5) and (MT-ND4) and (COXFA4) and (NDUFA13) and (NDUFB8) and (NDUFA9) and (NDUFA11) and (NDUFB5) and (NDUFS4) and (NDUFB7) and (MT-ND2) and (NDUFA2) and (NDUFA8) and (NDUFB2) and (NDUFAB1) and (MT-ND1) and (NDUFV3) and (NDUFV2) and (MT-ND5) or (NDUFB9) and (NDUFS2) and (NDUFS1) and (NDUFA6) and (NDUFA12) and (NDUFB3) and (NDUFB4) and (NDUFS6) and (NDUFC2) and (NDUFA3) and (NDUFA1) and (NDUFS7) and (NDUFS8) and (TUSC3) and (NDUFC1) and (NDUFA10) and (NDUFS5) and (MT-ND3) and (NDUFB10) and (NDUFS3) and (MT-ND6) and (NDUFB6) and (MT-ND4L) and (NDUFB1) and (NDUFA7) and (NDUFV1) and (NDUFA5) and (MT-ND4) and (COXFA4) and (NDUFA13) and (NDUFB8) and (NDUFA9) and (NDUFB5) and (NDUFA11) and (NDUFS4) and (NDUFB7) and (MT-ND2) and (NDUFA2) and (NDUFA8) and (NDUFB2) and (NDUFAB1) and (NDUFV3) and (MT-ND1) and (MT-ND5) and (NDUFV2) or (NDUFB9) and (NDUFS2) and (NDUFS1) and (NDUFA12) and (NDUFA6) and (NDUFB3) and (NDUFB4) and (NDUFS6) and (NDUFA3) and (NDUFC2) and (NDUFS7) and (NDUFA1) and (NDUFS8) and (NDUFB6) and (NDUFC1) and (NDUFV3) and (NDUFA10) and (NDUFS5) and (MT-ND3) and (NDUFB10) and (NDUFS3) and (TUSC3) and (MT-ND6) and (MT-ND4L) and (NDUFB1) and (NDUFA7) and (NDUFV1) and (NDUFA5) and (MT-ND4) and (COXFA4) and (NDUFA13) and (NDUFB8) and (NDUFA9) and (NDUFA11) and (NDUFB5) and (NDUFS4) and (NDUFB7) and (MT-ND2) and (NDUFA2) and (NDUFA8) and (NDUFB2) and (MT-ND1) and (NDUFAB1) and (NDUFV2) and (MT-ND5) or (NDUFB9) and (NDUFS2) and (NDUFS1) and (NDUFA6) and (NDUFA12) and (NDUFB3) and (NDUFB4) and (NDUFS6) and (NDUFA3) and (NDUFC2) and (NDUFA1) and (NDUFS7) and (NDUFS8) and (TUSC3) and (NDUFC1) and (NDUFV3) and (NDUFA10) and (NDUFS5) and (MT-ND3) and (NDUFB10) and (NDUFS3) and (MT-ND6) and (MT-ND4L) and (NDUFB6) and (NDUFB1) and (NDUFA7) and (NDUFV1) and (NDUFA5) and (MT-ND4) and (COXFA4) and (NDUFA13) and (NDUFB8) and (NDUFA9) and (NDUFA11) and (NDUFB5) and (NDUFS4) and (NDUFB7) and (MT-ND2) and (NDUFA2) and (NDUFA8) and (NDUFB2) and (NDUFAB1) and (MT-ND1) and (MT-ND5) and (NDUFV2) or (NDUFB9) and (NDUFS2) and (NDUFS1) and (NDUFA6) and (NDUFA12) and (NDUFB3) and (NDUFB4) and (NDUFS6) and (NDUFC2) and (NDUFA3) and (NDUFS7) and (NDUFA1) and (NDUFS8) and (TUSC3) and (NDUFB6) and (NDUFC1) and (NDUFA10) and (NDUFS5) and (NDUFB10) and (MT-ND3) and (NDUFS3) and (MT-ND6) and (MT-ND4L) and (NDUFB1) and (NDUFA7) and (NDUFA5) and (NDUFV1) and (MT-ND4) and (COXFA4) and (NDUFA13) and (NDUFB8) and (NDUFA9) and (NDUFB5) and (NDUFA11) and (NDUFS4) and (MT-ND2) and (NDUFB7) and (NDUFA2) and (NDUFA8) and (NDUFB2) and (NDUFAB1) and (NDUFV3) and (MT-ND1) and (MT-ND5) and (NDUFV2) or (NDUFB9) and (NDUFS2) and (NDUFS1) and (NDUFA6) and (NDUFA12) and (NDUFB3) and (NDUFB4) and (NDUFS6) and (NDUFC2) and (NDUFA3) and (NDUFS7) and (NDUFA1) and (NDUFS8) and (NDUFC1) and (NDUFA10) and (NDUFS5) and (MT-ND3) and (NDUFB10) and (NDUFS3) and (TUSC3) and (MT-ND6) and (NDUFB6) and (MT-ND4L) and (NDUFB1) and (NDUFA7) and (NDUFV1) and (NDUFA5) and (MT-ND4) and (COXFA4) and (NDUFA13) and (NDUFB8) and (NDUFA9) and (NDUFB5) and (NDUFA11) and (NDUFS4) and (NDUFB7) and (MT-ND2) and (NDUFA2) and (NDUFA8) and (NDUFB2) and (NDUFAB1) and (MT-ND1) and (NDUFV3) and (MT-ND5) and (NDUFV2) or (NDUFB9) and (NDUFS2) and (NDUFS1) and (NDUFA6) and (NDUFA12) and (NDUFB3) and (NDUFB4) and (NDUFS6) and (NDUFC2) and (NDUFA3) and (NDUFS7) and (NDUFA1) and (NDUFS8) and (TUSC3) and (NDUFB6) and (NDUFC1) and (NDUFV3) and (NDUFA10) and (NDUFS5) and (MT-ND3) and (NDUFB10) and (NDUFS3) and (MT-ND6) and (MT-ND4L) and (NDUFB1) and (NDUFA7) and (NDUFA5) and (NDUFV1) and (MT-ND4) and (COXFA4) and (NDUFA13) and (NDUFB8) and (NDUFA9) and (NDUFB5) and (NDUFA11) and (NDUFS4) and (NDUFB7) and (MT-ND2) and (NDUFA2) and (NDUFA8) and (NDUFB2) and (NDUFAB1) and (MT-ND1) and (MT-ND5) and (NDUFV2).
- 2 Ferricytochrome c [mitochondrion] + 2 H+ [mitochondrion] + Ubiquinol-10 [mitochondrion] -> 2 Ferrocytochrome C [mitochondrion] + 4 H+ [cytosol] + Ubiquinone-10 [mitochondrion]. ubiquinol-6 cytochrome c reductase, Complex III, encoded by (UQCRC1) and (UQCRH) and (MT-CYB) and (UQCR11) and (UQCR10) and (UQCRC2) and (CYC1) and (UQCRFS1) and (UQCRQ) and (UQCRB) or (UQCRC1) and (UQCRH) and (UQCR10) and (UQCR11) and (MT-CYB) and (UQCRC2) and (UQCRFS1) and (CYC1) and (UQCRQ) and (UQCRB).